Gut microbiome atlas model msp_0651: Cyanoamino acid metabolism
Organism: Prevotella sp. Marseille-P4119 (metagenomic species pangenome msp_0651)
7 reactions.
The model file names no subsystems; reactions are grouped by the subsystem or pathway that their identifiers have in BiGG, VMH, KEGG or MetaCyc, so a group may be only a fragment of its pathway.

reaction | equation | compartment | EC | gene rule | PMID
gamma-Amino-gamma-cyanobutanoate aminohydrolase | NH3 + L-Glutamate → 2 H2O + H+ + 4-Amino-4-cyanobutanoic acid | cytosol | 3.5.5.1 | - | -
amygdalin beta-glucosidase | H2O + (R)-Amygdalin → D-Glucose + (R)-Prunasin | cytosol | 3.2.1.117 | - | -
(R)-Prunasin beta-D-glucohydrolase | H2O + (R)-Prunasin → D-Glucose + Mandelonitrile | cytosol | 3.2.1.118 | - | -
alpha-Aminopropiononitrile aminohydrolase | NH3 + Alanine → 2 H2O + H+ + alpha-Aminopropiononitrile | cytosol | 3.5.5.1 | - | -
(5-Glutamyl)-peptide:amino-acid 5-glutamyltransferase | L-Glutamate + L-3-Cyanoalanine ⇌ H2O + gamma-Glutamyl-beta-cyanoalanine | cytosol | 2.3.2.2 | - | -
nitrilase | NH3 + L-Alanine → 2 H2O + H+ + alpha-Aminopropiononitrile | cytosol | 3.5.5.1 | - | -
gamma-Glutamyl-beta-aminopropiononitrile amidohydrolase | L-Glutamate + 3-Aminopropiononitrile ⇌ H2O + gamma-Glutamyl-3-aminopropiononitrile | cytosol | 2.3.2.2 | - | -